Cysteine Biosynthesis (SMP0392012)

Organism: Haemophilus sputorum CCUG 13788
Category: Metabolite Pathway / Metabolic
Propagated by homology from SMP0000821

Summary
The pathway of cysteine biosynthesis is a two-step conversion starting from L-serine and yielding L-cysteine. L-serine biosynthesis is shown for context. L-cysteine can also be synthesized from sulfate derivatives. The process through L-serine involves a serine acetyltransferase that produces a O-acetylserine which reacts together with hydrogen sulfide through a cysteine synthase complex in order to produce L-cysteine and acetic acid. Hydrogen sulfide is produced from a sulfate. Sulfate reacts with sulfate adenylyltransferase to produce adenosine phosphosulfate. This compound in turn is phosphorylated through a adenylyl-sulfate kinase into a phosphoadenosine phosphosulfate which in turn reacts with a phosphoadenosine phosphosulfate reductase to produce a sulfite. The sulfite reacts with a sulfite reductase to produce the hydrogen sulfide. This pathway shows the second step of cysteine biosynthesis (at genetic level). Both cysteine synthase isozymes undergo the positive control by the cysteine-responsive transcription factor CysB. Only cysteine synthase A (CysK) forms a complex with serine acetyltransferase and it is the only cysteine synthase that is required for cell viability with cysteine-free medium. Cysteine synthases may also work as the sulfur scavenging systemfor sulfur starvation by taking sulfur off of L-cysteine.